# Cardiolipin Biosynthesis CL(8:0/10:0/i-18:0/18:2(9Z,11Z)) (SMP0228484)

Organism: Homo sapiens
Category: Metabolite Pathway / Metabolic

## Reactions among these elements
1. Dihydroxyacetone phosphate + NADH => Glycerol 3-phosphate + NAD; catalysed by Glycerol-3-phosphate dehydrogenase [NAD(+)], cytoplasmic (GPD1)
2. Octanoyl-CoA + Glycerol 3-phosphate => Coenzyme A + LysoPA(8:0/0:0); catalysed by Glycerol-3-phosphate acyltransferase (GPAM)

## Proteins
Glycerol-3-phosphate dehydrogenase [NAD(+)], cytoplasmic (GPD1, P21695); 1-Acyl-sn-glycerol-3-phosphate acyltransferase epsilon (AGPAT5, Q9NUQ2); Phosphatidate cytidylyltransferase 2 (CDS2, O95674); CDP-diacylglycerol--glycerol-3-phosphate 3-phosphatidyltransferase, mitochondrial (PGS1, Q32NB8); Phosphatidylglycerophosphatase and protein-tyrosine phosphatase 1 (PTPMT1, Q8WUK0); Cardiolipin synthase (CRLS1, Q9UJA2); Glycerol-3-phosphate acyltransferase

## Genes in the diagram
GPAM

## Metabolites
CDP-DG(i-18:0/18:2(9Z,11Z)); Coenzyme A; Cytidine monophosphate; Cytidine triphosphate; Decanoyl-CoA; Dihydroxyacetone phosphate; Glycerol 3-phosphate; Hydrogen Ion; LysoPA(8:0/0:0); NAD; NADH; Octanoyl-CoA; PA(8:0/10:0); PG(16:0/16:0); Phosphate; Pyrophosphate; Water

## Description
Cardiolipin (CL) is an important component of the inner mitochondrial membrane where it constitutes about 20% of the total lipid composition. It is essential for the optimal function of numerous enzymes that are involved in mitochondrial energy metabolism (Wikipedia). Cardiolipin biosynthesis occurs mainly in the mitochondria, but there also exists an alternative synthesis route for CDP-diacylglycerol that takes place in the endoplasmic reticulum. This second route may supplement this pathway. All membrane-localized enzymes are coloured dark green in the image. First, dihydroxyacetone phosphate (or glycerone phosphate) from glycolysis is used by the cytosolic enzyme glycerol-3-phosphate dehydrogenase [NAD(+)] to synthesize sn-glycerol 3-phosphate. Second, the mitochondrial outer membrane enzyme glycerol-3-phosphate acyltransferase esterifies an acyl-group to the sn-1 position of sn-glycerol 3-phosphate to form 1-acyl-sn-glycerol 3-phosphate (lysophosphatidic acid or LPA). Third, the enzyme 1-acyl-sn-glycerol-3-phosphate acyltransferase converts LPA into phosphatidic acid (PA or 1,2-diacyl-sn-glycerol 3-phosphate) by esterifying an acyl-group to the sn-2 position of the glycerol backbone. PA is then transferred to the inner mitochondrial membrane to continue cardiolipin synthesis. Fourth, magnesium-dependent phosphatidate cytidylyltransferase catalyzes the conversion of PA into CDP-diacylglycerol. Fifth, CDP-diacylglycerol--glycerol-3-phosphate 3-phosphatidyltransferase synthesizes phosphatidylglycerophosphate (PGP). Sixth, phosphatidylglycerophosphatase and protein-tyrosine phosphatase dephosphorylates PGP to form phosphatidylglycerol (PG). Last, cardiolipin synthase catalyzes the synthesis of cardiolipin by transferring a phosphatidyl group from a second CDP-diacylglycerol to PG. It requires a divalent metal cation cofactor.

## References
PMID 16678169, PMID 21173190, PMID 22409430, PMID 18238778, PMID 24549054, PMID 7772607, PMID 14702039, PMID 17974005